KBase model GCF_000157355.2: Pyruvate metabolism
Organism: Enterococcus casseliflavus EC20
9 reactions and 15 genes.
The model file names no subsystems; reactions are grouped by the subsystem or pathway that their identifiers have in BiGG, VMH, KEGG or MetaCyc, so a group may be only a fragment of its pathway.

1. oxaloacetate carboxy-lyase (pyruvate-forming) (rxn00162_c0), EC 1.1.1.38, 1.1.1.40, 4.1.1.112
   Oxaloacetate + H+ <=> CO2 + Pyruvate  (cytosol)
   Genes: ECBG_RS15255 or ECBG_RS15220 or ECBG_RS15225
   KEGG R00217

2. Pyruvate:oxygen 2-oxidoreductase (phosphorylating) (rxn00152_c0), EC 1.2.3.3
   O2 + Phosphate + Pyruvate + H+ => CO2 + H2O2 + Acetylphosphate  (cytosol)
   Genes: ECBG_RS08960
   KEGG R00207

3. (S)-Lactate:ferricytochrome-c 2-oxidoreductase (rxn00145_c0), EC 1.1.2.3
   2 Cytochrome c3+ + L-Lactate <=> Pyruvate + 2 H+ + 2 Cytochrome c2+  (cytosol)
   Genes: ECBG_RS03740 and ECBG_RS14670
   KEGG R00196

4. ATP:pyruvate,phosphate phosphotransferase (rxn00151_c0), EC 2.7.9.1
   ATP + Phosphate + Pyruvate <=> PPi + AMP + Phosphoenolpyruvate + 2 H+  (cytosol)
   Genes: ECBG_RS00435
   KEGG R00206

5. Acetyl-CoA:formate C-acetyltransferase (rxn00157_c0), EC 2.3.1.54
   Acetyl-CoA + Formate <=> CoA + Pyruvate  (cytosol)
   Genes: (ECBG_RS07555 and ECBG_RS10060) or (ECBG_RS10055 and ECBG_RS07550)
   KEGG R00212

6. (S)-malate:NAD+ oxidoreductase (decarboxylating) (rxn00159_c0), EC 1.1.1.38, 1.1.1.39
   NAD + L-Malate => NADH + CO2 + Pyruvate  (cytosol)
   Genes: ECBG_RS15165
   KEGG R00214

7. (S)-Malate:NADP+ oxidoreductase(oxaloacetate-decarboxylating) (rxn00161_c0), EC 1.1.1.40
   NADP + L-Malate => NADPH + CO2 + Pyruvate  (cytosol)
   Genes: ECBG_RS02950
   KEGG R00216

8. (R)-S-Lactoylglutathione hydrolase (rxn01274_c0), EC 3.1.2.6
   H2O + (R)-S-Lactoylglutathione => GSH + H+ + D-Lactate  (cytosol)
   Genes: ECBG_RS08830
   KEGG R01736

9. (R)-S-Lactoylglutathione methylglyoxal-lyase (isomerizing) (rxn01834_c0), EC 4.4.1.5
   (R)-S-Lactoylglutathione <=> GSH + 2-Oxopropanal  (cytosol)
   Genes: ECBG_RS12005
   KEGG R02530